A KEGG organism pathway
Organism: Vibrio coralliilyticus OCN014 (Prokaryotes > Bacteria > other Gammaproteobacteria > Vibrio)
Projected from a reference pathway through KEGG orthologs, so not all of it need apply to this organism.

Reaction sequence 1
1) Oxaloacetate + Propanoyl-CoA <=> 2-Methylcitrate. 2-Methylcitrate + CoA <=> Propanoyl-CoA + Oxaloacetate + H2O (R00931, EC 2.3.3.5). Catalysed by 2-methylcitrate synthase: JV59_31860.
2) 2-Methylcitrate => 2-Methyl-trans-aconitate. 2-Methylcitrate <=> 2-Methyl-trans-aconitate + H2O (R11263, EC 4.2.1.117). Catalysed by 2-methylcitrate dehydratase (2-methyl-trans-aconitate forming): JV59_31855.
3) 2-Methyl-trans-aconitate <=> (Z)-But-2-ene-1,2,3-tricarboxylate (R11264, EC 5.3.3.-). Catalysed by 2-methylaconitate isomerase: JV59_31850.
4) (Z)-But-2-ene-1,2,3-tricarboxylate <=> (2S,3R)-3-Hydroxybutane-1,2,3-tricarboxylate. (2S,3R)-3-Hydroxybutane-1,2,3-tricarboxylate <=> (Z)-But-2-ene-1,2,3-tricarboxylate + H2O (R04425, EC 4.2.1.99). Catalysed by aconitate hydratase 2 / 2-methylisocitrate dehydratase: JV59_01570.
5) (2S,3R)-3-Hydroxybutane-1,2,3-tricarboxylate <=> Succinate. (2S,3R)-3-Hydroxybutane-1,2,3-tricarboxylate <=> Pyruvate + Succinate (R00409, EC 4.1.3.30). Catalysed by methylisocitrate lyase: prpB (JV59_31865).
6) Succinate => Fumarate. Quinone + Succinate <=> Hydroquinone + Fumarate (R02164, EC 1.3.5.1). Catalysed by succinate dehydrogenase flavoprotein subunit: sdhA (JV59_35505); succinate dehydrogenase iron-sulfur subunit: sdhB (JV59_35500); succinate dehydrogenase membrane anchor subunit: sdhD (JV59_35510); succinate dehydrogenase iron-sulfur subunit: JV59_38320; succinate dehydrogenase subunit D: JV59_38330.
7) Fumarate => (S)-Malate. (S)-Malate <=> Fumarate + H2O (R01082, EC 4.2.1.2). Catalysed by fumarate hydratase, class I: JV59_33025; fumarate hydratase, class II: aspA (JV59_20695).
8) (S)-Malate => Oxaloacetate. (S)-Malate + NAD+ <=> Oxaloacetate + NADH + H+ (R00342, EC 1.1.1.37). Catalysed by malate dehydrogenase: JV59_37375.

Further reactions
- Propenoyl-CoA <=> 3-Hydroxypropionyl-CoA. 3-Hydroxypropionyl-CoA <=> Propenoyl-CoA + H2O (R03045, EC 4.2.1.17). Catalysed by 3-hydroxyacyl-CoA dehydrogenase / enoyl-CoA hydratase / 3-hydroxybutyryl-CoA epimerase: fadJ (JV59_34865); 3-hydroxyacyl-CoA dehydrogenase / enoyl-CoA hydratase / 3-hydroxybutyryl-CoA epimerase / enoyl-CoA isomerase: fadB (JV59_39385).
- 3-Oxopropanoate => Acetyl-CoA. 3-Oxopropanoate + CoA + NAD+ <=> Acetyl-CoA + CO2 + NADH + H+ (R00705, EC 1.2.1.18, 1.2.1.27). Catalysed by malonate-semialdehyde dehydrogenase (acetylating) / methylmalonate-semialdehyde dehydrogenase: JV59_18430, JV59_29445.
- 3-Oxopropanoate => Acetyl-CoA. 3-Oxopropanoate + CoA + NADP+ <=> Acetyl-CoA + CO2 + NADPH + H+ (R00706, EC 1.2.1.18). Catalysed by malonate-semialdehyde dehydrogenase (acetylating) / methylmalonate-semialdehyde dehydrogenase: JV59_18430, JV59_29445.
- Propanoyl-CoA <=> Propionyladenylate. Propionyladenylate + CoA <=> AMP + Propanoyl-CoA (R00926, EC 6.2.1.1, 6.2.1.17). Catalysed by acetyl-CoA synthetase: JV59_13905; propionyl-CoA synthetase: prpE (JV59_31845).
- Propionyladenylate <=> Propanoate. ATP + Propanoate <=> Diphosphate + Propionyladenylate (R01354, EC 6.2.1.1, 6.2.1.17). Catalysed by acetyl-CoA synthetase: JV59_13905; propionyl-CoA synthetase: prpE.
- Propanoyl phosphate <=> Propanoyl-CoA. Propanoyl-CoA + Orthophosphate <=> Propanoyl phosphate + CoA (R00921, EC 2.3.1.8). Catalysed by phosphate acetyltransferase: JV59_34220; phosphate acetyltransferase: JV59_33965.
- 2-Oxobutanoate <=> Propanoyl-CoA. 2-Oxobutanoate + CoA <=> Propanoyl-CoA + Formate (R06987, EC 2.3.1.54). Catalysed by formate C-acetyltransferase: JV59_33765.
- Thiamin diphosphate + 2-Oxobutanoate => 2-(alpha-Hydroxypropyl)thiamine diphosphate. 2-Oxobutanoate + Thiamin diphosphate <=> 2-(alpha-Hydroxypropyl)thiamine diphosphate + CO2 (R10996, EC 1.2.4.4). Catalysed by 2-oxoisovalerate dehydrogenase E1 component subunit alpha: JV59_18495; 2-oxoisovalerate dehydrogenase E1 component subunit beta: JV59_18490.
- 2-(alpha-Hydroxypropyl)thiamine diphosphate + Enzyme N6-(lipoyl)lysine <=> Enzyme N6-(S-propyldihydrolipoyl)lysine + Thiamin diphosphate (R10997, EC 1.2.4.4). Catalysed by 2-oxoisovalerate dehydrogenase E1 component subunit alpha: JV59_18495; 2-oxoisovalerate dehydrogenase E1 component subunit beta: JV59_18490.
- Enzyme N6-(S-propyldihydrolipoyl)lysine => Enzyme N6-(dihydrolipoyl)lysine + Propanoyl-CoA. Propanoyl-CoA + Enzyme N6-(dihydrolipoyl)lysine <=> CoA + Enzyme N6-(S-propyldihydrolipoyl)lysine (R10998, EC 2.3.1.168). Catalysed by 2-oxoisovalerate dehydrogenase E2 component (dihydrolipoyl transacylase): JV59_18485.
- Enzyme N6-(dihydrolipoyl)lysine => Enzyme N6-(lipoyl)lysine. Enzyme N6-(dihydrolipoyl)lysine + NAD+ <=> Enzyme N6-(lipoyl)lysine + NADH + H+ (R07618, EC 1.8.1.4). Catalysed by dihydrolipoyl dehydrogenase: JV59_00040, JV59_01485.
- Propanoate <=> Propanoyl phosphate. ATP + Propanoate <=> ADP + Propanoyl phosphate (R01353, EC 2.7.2.1). Catalysed by acetate kinase: JV59_18195, JV59_33960.
- Propenoyl-CoA => Propanoyl-CoA. Propanoyl-CoA + NADP+ <=> Propenoyl-CoA + NADPH + H+ (R00919, EC 1.3.1.-). Catalysed by acrylyl-CoA reductase (NADPH): JV59_39175.
- Acetyl-CoA => Malonyl-CoA. ATP + Acetyl-CoA + HCO3- <=> ADP + Orthophosphate + Malonyl-CoA (R00742, EC 6.4.1.2). Catalysed by acetyl-CoA carboxylase, biotin carboxylase subunit: JV59_38180; acetyl-CoA carboxylase carboxyl transferase subunit alpha: JV59_26920; acetyl-CoA carboxylase carboxyl transferase subunit beta: JV59_35075, JV59_30085; acetyl-CoA carboxylase biotin carboxyl carrier protein: JV59_38175.
- (S)-Methylmalonate semialdehyde => Propanoyl-CoA. (S)-Methylmalonate semialdehyde + CoA + NAD+ <=> Propanoyl-CoA + CO2 + NADH + H+ (R00935, EC 1.2.1.27). Catalysed by malonate-semialdehyde dehydrogenase (acetylating) / methylmalonate-semialdehyde dehydrogenase: JV59_18430, JV59_29445.
- Succinate <=> Succinyl-CoA. ATP + Succinate + CoA <=> ADP + Orthophosphate + Succinyl-CoA (R00405, EC 6.2.1.5). Catalysed by succinyl-CoA synthetase alpha subunit: JV59_35480; succinyl-CoA synthetase beta subunit: sucC (JV59_35485).
- Glycerone phosphate => Methylglyoxal. Glycerone phosphate <=> Methylglyoxal + Orthophosphate (R01016, EC 4.2.3.3). Catalysed by methylglyoxal synthase: JV59_18925.
- Methylglyoxal => Hydroxyacetone. Methylglyoxal + NADPH + H+ <=> Hydroxyacetone + NADP+ (R02528, EC 1.1.1.-). Catalysed by NADP-dependent alcohol dehydrogenase: JV59_18950.

Compounds on the reference map, across all species
Acetyl-CoA; Succinate; Thiamin diphosphate; Malonyl-CoA; Succinyl-CoA; beta-Alanine; Propanoyl-CoA; 2-Oxobutanoate; Glycerone phosphate; Propanoate; (S)-Lactate; 3-Oxopropanoate; (S)-Lactaldehyde; Propanal; Acrylic acid; Methylglyoxal; Propane-1,2-diol; (S)-Methylmalonyl-CoA; Propynoate; Lactoyl-CoA; Propenoyl-CoA; 3-Hydroxypropanoate; (R)-Methylmalonyl-CoA; Methylmalonate; 2-Methylcitrate; beta-Alanyl-CoA; Propanoyl phosphate; (Z)-But-2-ene-1,2,3-tricarboxylate; (2S,3R)-3-Hydroxybutane-1,2,3-tricarboxylate; Hydroxyacetone; 3-Hydroxypropionyl-CoA; Propane-1-ol; Propionyladenylate; 2-Hydroxybutanoic acid; 3-Oxopropionyl-CoA; (S)-Methylmalonate semialdehyde; Enzyme N6-(lipoyl)lysine; Enzyme N6-(dihydrolipoyl)lysine; 2-(alpha-Hydroxypropyl)thiamine diphosphate; Enzyme N6-(S-propyldihydrolipoyl)lysine; 2-Methyl-trans-aconitate

This pathway is Propanoate metabolism - Vibrio coralliilyticus OCN014.
KEGG pathway vct00640
Class: Metabolism > Carbohydrate metabolism

Modules complete in this genome
- Methylcitrate cycle (M00982)

Related pathways
- Glycolysis / Gluconeogenesis; Citrate cycle (TCA cycle); Glycine, serine and threonine metabolism; Cysteine and methionine metabolism; Valine, leucine and isoleucine degradation; beta-Alanine metabolism; Pyruvate metabolism; C5-Branched dibasic acid metabolism; Pantothenate and CoA biosynthesis
